A KEGG organism pathway
Organism: Bacillus sp. A260 (Prokaryotes > Bacteria > Bacilli > Bacillus)
The steps and any description are KEGG's general ones. This genome's genes are matched to them by orthology.
Only part of this genome's gene assignments is listed here.

## Reactions
3-Phospho-D-glyceroyl phosphate => D-Glyceraldehyde 3-phosphate. D-Glyceraldehyde 3-phosphate + Orthophosphate + NAD+ <=> 3-Phospho-D-glyceroyl phosphate + NADH + H+ (R01061, EC 1.2.1.12). Catalysed by glyceraldehyde 3-phosphate dehydrogenase (phosphorylating): gap (GD442_25080).
D-Fructose 1,6-bisphosphate => D-Fructose 6-phosphate. D-Fructose 1,6-bisphosphate + H2O <=> D-Fructose 6-phosphate + Orthophosphate (R00762, EC 3.1.3.11). Catalysed by fructose-1,6-bisphosphatase II: glpX (GD442_24375), glpX (GD442_26045).
D-Fructose 6-phosphate + D-Glyceraldehyde 3-phosphate <=> D-Erythrose 4-phosphate + D-Xylulose 5-phosphate (R01067, EC 2.2.1.1). Catalysed by transketolase: tkt (GD442_15915), tkt (GD442_17485).
D-Erythrose 4-phosphate + D-Fructose 6-phosphate => Sedoheptulose 7-phosphate + D-Glyceraldehyde 3-phosphate. Sedoheptulose 7-phosphate + D-Glyceraldehyde 3-phosphate <=> D-Erythrose 4-phosphate + D-Fructose 6-phosphate (R08575, EC 2.2.1.2). Catalysed by transaldolase: fsa (GD442_03365), fsa (GD442_15905).
Sedoheptulose 7-phosphate + D-Glyceraldehyde 3-phosphate <=> D-Ribose 5-phosphate + D-Xylulose 5-phosphate (R01641, EC 2.2.1.1). Catalysed by transketolase: tkt.
D-Ribose 5-phosphate <=> D-Ribulose 5-phosphate (R01056, EC 5.3.1.6). Catalysed by ribose 5-phosphate isomerase A: rpiA (GD442_13080); ribose 5-phosphate isomerase B: rpiB (GD442_25970).
Oxaloacetate => (S)-Malate. (S)-Malate + NAD+ <=> Oxaloacetate + NADH + H+ (R00342, EC 1.1.1.37). Catalysed by malate dehydrogenase: mdh (GD442_22535).
Oxaloacetate => Phosphoenolpyruvate. ATP + Oxaloacetate <=> ADP + Phosphoenolpyruvate + CO2 (R00341, EC 4.1.1.49). Catalysed by phosphoenolpyruvate carboxykinase (ATP): pckA (GD442_23390).

The pathway described above: Carbon fixation in photosynthetic organisms - Bacillus sp. A260
KEGG pathway baaz00710
Class: Metabolism > Energy metabolism
